Peptidoglycan biosynthesis in Streptococcus mutans B04Sm5
Subsystem of 1225197.5 (emmamglass/PATHGENN), a genome-scale metabolic model of Streptococcus mutans B04Sm5. It holds 7 reactions and 8 genes.
The model file names no subsystems; reactions are grouped by the subsystem or pathway that their identifiers have in BiGG, VMH, KEGG or MetaCyc, so a group may be only a fragment of its pathway.
Identifiers like smut:SMUGS5_07690 are KEGG genes, often of other species, which seem to stand in for this genome's matching genes.

1. Undecaprenyl-diphosphate phosphohydrolase (rxn03901_c), EC 3.6.1.27
   Bactoprenyl diphosphate + H2O → Phosphate + 2 H+ + Undecaprenylphosphate  (cytosol)
   Genes: smut:SMUGS5_07690 or psed:DM292_00360 or smu:SMU_244

2. Udpmurac(Oyl-L-Ala-D-Gamma-Glu-L-Lys-D-Ala-D-Ala):Undecaprenyl-Phosphate Phospho-N-Acetylmuramoyl-Pentapeptide-Transferase (rxn03903_c), EC 2.7.8.13
   Undecaprenylphosphate + UDPMurAc(oyl-L-Ala-D-gamma-Glu-L-Lys-D-Ala-D-Ala) ⇌ MurAc(oyl-L-Ala-D-gamma-Glu-L-Lys-D-Ala-D-Ala)-diphospho- undecaprenol + UMP  (cytosol)
   Genes: smj:SMULJ23_1531

3. Udp-N-Acetylmuramoyl-L-Alanyl-Gamma-D-Glutamyl-Meso-2,6-Diaminopimeloyl-D-Alanyl-D-Alanine:Undecaprenyl-Phosphate Phospho-N-Acetylmuramoyl-Pentapeptide-Transferase (rxn03904_c), EC 2.7.8.13
   Undecaprenylphosphate + UDP-N-acetylmuramoyl-L-alanyl-D-glutamyl-6-carboxy-L-lysyl-D-alanyl- D-alanine ⇌ Undecaprenyl-diphospho-N-acetylmuramoyl-L-alanyl-D-glutamyl-meso-2-6-diaminopimeloyl-D-alanyl-D-alanine + UMP  (cytosol)
   Genes: smj:SMULJ23_1531

4. Udp-N-Acetyl-D-Glucosamine:Undecaprenyl-Diphospho-N-Acetylmuramoyl-L-Alanyl-Gamma-D-Glutamyl-Meso-2,6-Diaminopimeloyl-D-Alanyl-D-Alanine 4-Beta-N-Acetylglucosaminlytransferase (rxn03408_c), EC 2.4.1.227
   Undecaprenyl-diphospho-N-acetylmuramoyl-L-alanyl-D-glutamyl-meso-2-6-diaminopimeloyl-D-alanyl-D-alanine + UDP-N-acetylglucosamine ⇌ Undecaprenyl-diphospho-N-acetylmuramoyl--N-acetylglucosamine-L-ala-D-glu-meso-2-6-diaminopimeloyl-D-ala-D-ala + UDP  (cytosol)
   Genes: smc:SmuNN2025_1423

5. Udp-N-Acetyl-D-Glucosamine:N-Acetyl-Alpha-D-Muramyl(Oyl-L-Ala-Gamma-D-Glu-L-Lys-D-Ala-D-Ala)-Diphosphoundecaprenol 4-Beta-N-Acetylglucosaminlytransferase (rxn03933_c), EC 2.4.1.227
   UDP-N-acetylglucosamine + MurAc(oyl-L-Ala-D-gamma-Glu-L-Lys-D-Ala-D-Ala)-diphospho- undecaprenol ⇌ Undecaprenyl-diphospho-N-acetylmuramoyl-(N-acetylglucosamine)-L-alanyl-gamma-D-glutamyl-L-lysyl-D-alanyl-D-alanine + UDP  (cytosol)
   Genes: smc:SmuNN2025_1423

6. Udp-N-Acetylmuramoyl-L-Alanyl-D-Glutamate:L-Lysine Gamma-Ligase (Adp-Forming) (rxn02009_c), EC 6.3.2.7
   ATP + L-Lysine + UDP-N-acetylmuramoyl-L-alanyl-D-glutamate → UDP-N-acetylmuramoyl-L-alanyl-D-glutamyl-L-lysine + ADP + Phosphate + H+  (cytosol)
   Genes: smu:SMU_1677

7. Udp-N-Acetylmuramoyl-L-Alanyl-D-Glutamyl-L-Lysine:Alanyl-D-Alanine Ligase (Adp-Forming) (rxn03140_c), EC 6.3.2.10
   UDP-N-acetylmuramoyl-L-alanyl-D-glutamyl-L-lysine + ATP + Ala-Ala ⇌ UDP-N-acetylmuramoyl-L-alanyl-D-glutamyl-L-lysyl-D-alanyl-D-alanine + ADP + Phosphate + H+  (cytosol)
   Genes: slac:SKTS_14590 or smut:SMUGS5_02650

Genes: slac:SKTS_14590, smut:SMUGS5_02650, smj:SMULJ23_1531, smut:SMUGS5_07690, psed:DM292_00360, smu:SMU_244, smc:SmuNN2025_1423, smu:SMU_1677